AGORA 1.03 Veillonella sp. 6_1_27: Glycolysis/gluconeogenesis
Organism: Veillonella sp. 6_1_27
21 reactions and 18 genes.

reaction | equation | compartment | EC | gene rule | PMID
ALCD2x: alcohol dehydrogenase (ethanol) | ethanol + Nicotinamide adenine dinucleotide <=> acetaldehyde + proton + Nicotinamide adenine dinucleotide - reduced | cytosol | 1.1.1.1, 1.1.1.71 | 450749.3.peg.1064 | -
ENO: Enolase | D-Glycerate 2-phosphate <=> Water + Phosphoenolpyruvate | cytosol | 4.2.1.11 | 450749.3.peg.465 | -
PYK: Pyruvate Kinase | ADP + proton + Phosphoenolpyruvate => ATP + pyruvate | cytosol | 2.7.1.40 | 450749.3.peg.1315 | -
LDH_L: L-Lactate Dehydrogenase | (S)-lactate + Nicotinamide adenine dinucleotide <=> proton + Nicotinamide adenine dinucleotide - reduced + pyruvate | cytosol | 1.1.1.27 | 450749.3.peg.1857 | -
PDHa: pyruvate dehydrogenase (lipoamide) | proton + lipoamide + pyruvate => S-Acetyldihydrolipoamide + carbon dioxide | cytosol | 1.2.4.1 | - | -
PDHbr: pyruvate dehydrogenase (dihydrolipoamide) reversible | S-Acetyldihydrolipoamide + Coenzyme A <=> Acetyl-CoA + dihydrolipoamide | cytosol | 2.3.1.12, 2.3.1.168 | - | -
PDHc: pyruvate dehydrogenase (dihydrolipoamide dehydrogenase) | dihydrolipoamide + Nicotinamide adenine dinucleotide => proton + lipoamide + Nicotinamide adenine dinucleotide - reduced | cytosol | - | 450749.3.peg.1352 or 450749.3.peg.1783 | -
PPS: phosphoenolpyruvate synthase | ATP + Water + pyruvate => AMP + 2 proton + Phosphoenolpyruvate + hydrogenphosphate | cytosol | 2.7.9.2 | 450749.3.peg.440 | -
FRUK: fructose-1-phosphate kinase | ATP + D-Fructose 1-phosphate => ADP + D-Fructose 1,6-bisphosphate + proton | cytosol | 2.7.1.56 | 450749.3.peg.1161 | -
FBA: Fructose-Bisphosphate Aldolase | D-Fructose 1,6-bisphosphate <=> Dihydroxyacetone phosphate + Glyceraldehyde 3-phosphate | cytosol | 4.1.2.13 | 450749.3.peg.527 | -
TPI: Triose-Phosphate Isomerase | Dihydroxyacetone phosphate <=> Glyceraldehyde 3-phosphate | cytosol | 5.3.1.1 | 450749.3.peg.467 | -
GAPD: Glyceraldehyde-3-Phosphate Dehydrogenase | Glyceraldehyde 3-phosphate + Nicotinamide adenine dinucleotide + hydrogenphosphate <=> 3-Phospho-D-glyceroyl phosphate + proton + Nicotinamide adenine dinucleotide - reduced | cytosol | 1.2.1.12, 1.2.1.59 | 450749.3.peg.469 | -
PGK: Phosphoglycerate Kinase | 3-Phospho-D-glycerate + ATP <=> 3-Phospho-D-glyceroyl phosphate + ADP | cytosol | 2.7.2.3 | 450749.3.peg.468 | -
FBP: Fructose-Bisphosphatase | D-Fructose 1,6-bisphosphate + Water => D-Fructose 6-phosphate + hydrogenphosphate | cytosol | 3.1.3.11 | 450749.3.peg.1839 | -
G6PI3: beta-D-Glucose 6-phosphate ketol-isomerase | beta-D-glucose 6-phosphate <=> D-Fructose 6-phosphate | cytosol | 5.3.1.9 | 450749.3.peg.58 | -
PFK: Phosphofructokinase | ATP + D-Fructose 6-phosphate => ADP + D-Fructose 1,6-bisphosphate + proton | cytosol | 2.7.1.11 | 450749.3.peg.452 | -
PGI: Glucose-6-Phosphate Isomerase | D-Glucose 6-phosphate <=> D-Fructose 6-phosphate | cytosol | 5.3.1.9 | 450749.3.peg.58 | -
PFK_2: Phosphofructokinase | ATP + D-Tagatose 6-phosphate => ADP + proton + D-Tagatose 1,6-biphosphate | cytosol | 2.7.1.11, 2.7.1.144, 2.7.1.56 | 450749.3.peg.1161 or 450749.3.peg.452 | -
PGM: Phosphoglycerate Mutase | D-Glycerate 2-phosphate <=> 3-Phospho-D-glycerate | cytosol | 5.4.2.1, 5.4.2.11, 5.4.2.12 | 450749.3.peg.297 or 450749.3.peg.466 | -
PGMT: Phosphoglucomutase | D-Glucose 1-phosphate <=> D-Glucose 6-phosphate | cytosol | 5.4.2.2, 5.4.2.5, 5.4.2.8 | 450749.3.peg.1189 | -
G6PI: alpha-D-Glucose 6-phosphate ketol-isomerase | D-Glucose 6-phosphate <=> beta-D-glucose 6-phosphate | cytosol | 5.1.3.15, 5.3.1.9 | 450749.3.peg.58 | -